One subsystem of output_orthofinder_from_ec042 (PaulineGHG/aucomana), a genome-scale metabolic model of an organism or community that the file does not name: 3 reactions and 5 genes.

1. enolase
   2-phospho-D-glycerate <=> H2O + phosphoenolpyruvate  (cytosol)
   Genes: c3344

2. pyruvate kinase I
   phosphoenolpyruvate + ADP + H+ => pyruvate + ATP  (cytosol)
   Genes: (c2268) or (c2071)

3. phosphoglycerate mutase 2
   2-phospho-D-glycerate <=> 3-phospho-D-glycerate  (cytosol)
   Genes: (c4438) or (c5482)

Subsystem: photosynthetic 3-hydroxybutanoate biosynthesis (engineered)